Galactose metabolism in Faecalibacterium prausnitzii
Subsystem of Faecalibacterium_prausnitzii_SL3_3_kbase_refined (hzauzqy/Exogenous-Nutrients), a genome-scale metabolic model of Faecalibacterium prausnitzii. It holds 6 reactions and 14 genes.

- Water + Lactose → D-Galactose + D-glucose in the cytosol. b-galactosidase (EC 3.2.1.108, 3.2.1.23), encoded by Faecalibacterium_prausnitzii_SL3_3.fna_assembly.RAST.CDS.1615 or Faecalibacterium_prausnitzii_SL3_3.fna_assembly.RAST.CDS.2567 or Faecalibacterium_prausnitzii_SL3_3.fna_assembly.RAST.CDS.2738 or Faecalibacterium_prausnitzii_SL3_3.fna_assembly.RAST.CDS.1583 or Faecalibacterium_prausnitzii_SL3_3.fna_assembly.RAST.CDS.2724 or Faecalibacterium_prausnitzii_SL3_3.fna_assembly.RAST.CDS.893 or Faecalibacterium_prausnitzii_SL3_3.fna_assembly.RAST.CDS.2950 or Faecalibacterium_prausnitzii_SL3_3.fna_assembly.RAST.CDS.2736.
- ATP + D-Galactose → ADP + D-galactopyranose 1-phosphate + proton in the cytosol. Galactokinase, encoded by Faecalibacterium_prausnitzii_SL3_3.fna_assembly.RAST.CDS.3138 or Faecalibacterium_prausnitzii_SL3_3.fna_assembly.RAST.CDS.2590.
- D-galactopyranose 1-phosphate + proton + UTP ⇌ Diphosphate + UDP-D-galactose(2-) in the cytosol. Galactose-1-Phosphate Uridylyltransferase (EC 2.7.7.10, 2.7.7.64), encoded by Faecalibacterium_prausnitzii_SL3_3.fna_assembly.RAST.CDS.3137.
- UDPglucose ⇌ UDP-D-galactose(2-) in the cytosol. UDPglucose 4-Epimerase (EC 5.1.3.2), encoded by Faecalibacterium_prausnitzii_SL3_3.fna_assembly.RAST.CDS.274 or Faecalibacterium_prausnitzii_SL3_3.fna_assembly.RAST.CDS.1000.
- D-galactopyranose 1-phosphate + UDPglucose ⇌ D-Glucose 1-phosphate + UDP-D-galactose(2-) in the cytosol. UDPglucose-Hexose-1-Phosphate Uridylyltransferase (EC 2.7.7.12), encoded by Faecalibacterium_prausnitzii_SL3_3.fna_assembly.RAST.CDS.3137.
- D-Glucose 1-phosphate + proton + UTP ⇌ Diphosphate + UDPglucose in the cytosol. UTP-Glucose-1-Phosphate Uridylyltransferase, encoded by Faecalibacterium_prausnitzii_SL3_3.fna_assembly.RAST.CDS.2605.